One subsystem of Path2Models BMID000000142041, a genome-scale metabolic model of Streptococcus pneumoniae (strain AP200): 1 reaction and 1 gene.
The model assigns no subsystems; reactions are grouped by the KEGG pathway of their KEGG reaction, so a group may be only a fragment of its pathway. Arrows are two-way because the pipeline did not curate directions.

- H2O + (E)-2-benzylidenesuccinyl-CoA(5-) <=> 2-carboxymethyl-3-hydroxyphenylpropionyl-CoA in the intracellular. R05599 (EC 4.2.1.-), encoded by MetaCyc_GHDB_432_MONOMER.

Subsystem: Toluene degradation